A KEGG organism pathway
Organism: Limnobaculum parvum (Prokaryotes > Bacteria > Enterobacteria > Limnobaculum)
Projected from a reference pathway through KEGG orthologs, so not all of it need apply to this organism.

Reactions
- 2-Hydroxymuconate <=> gamma-Oxalocrotonate (R03966, EC 5.3.2.6). Catalysed by 4-oxalocrotonate tautomerase: HYN51_02645.
- Acetaldehyde => Acetyl-CoA. Acetaldehyde + CoA + NAD+ <=> Acetyl-CoA + NADH + H+ (R00228, EC 1.2.1.10). Catalysed by acetaldehyde dehydrogenase / alcohol dehydrogenase: HYN51_00215.
- 2-Hydroxy-5-methyl-cis,cis-muconate <=> 2-Oxo-5-methyl-cis-muconate (R05389, EC 5.3.2.6). Catalysed by 4-oxalocrotonate tautomerase: HYN51_02645.
- 5-Carboxymethyl-2-hydroxymuconate <=> 5-Carboxy-2-oxohept-3-enedioate (R04379, EC 5.3.3.10). Catalysed by 5-carboxymethyl-2-hydroxymuconate isomerase: HYN51_12565.
- Phenol => 4-Hydroxybenzoate. 4-Hydroxybenzoate <=> Phenol + CO2 (R01238, EC 4.1.1.61). Catalysed by flavin prenyltransferase: HYN51_15295.
- 1-Hydroxymethylnaphthalene => 1-Naphthaldehyde. 1-Hydroxymethylnaphthalene + NAD+ <=> 1-Naphthaldehyde + NADH + H+ (R06917, EC 1.1.1.1). Catalysed by S-(hydroxymethyl)glutathione dehydrogenase / alcohol dehydrogenase: HYN51_01340; acetaldehyde dehydrogenase / alcohol dehydrogenase: HYN51_00215; alcohol dehydrogenase: HYN51_10660.
- (2-Naphthyl)methanol => 2-Naphthaldehyde. (2-Naphthyl)methanol + NAD+ <=> 2-Naphthaldehyde + NADH + H+ (R06927, EC 1.1.1.1). Catalysed by S-(hydroxymethyl)glutathione dehydrogenase / alcohol dehydrogenase: HYN51_01340; acetaldehyde dehydrogenase / alcohol dehydrogenase: HYN51_00215; alcohol dehydrogenase: HYN51_10660.

This pathway is Degradation of aromatic compounds - Limnobaculum parvum.
KEGG pathway lpv01220
Class: Pathway map

Microorganisms are known to be capable of degrading diverse chemical substances including man-made chemicals in the environment that are mostly aromatic compounds. This diagram illustrates combination patterns of reaction modules for biodegradation of aromatic compounds, consisting of three main types of ring dihydroxylation modules, followed by meta- or ortho-cleavage modules, together with an optional preprocessing module for converting methyl group to carboxyl group on the aromatic ring.
